Carbohydrates and related molecules in Burkholderia gladioli
Subsystem of Burkholderia.gladioli_2_model (LanCong07/maize), a genome-scale metabolic model of Burkholderia gladioli. It holds 4 reactions and 1 gene.
The model file names no subsystems; reactions are grouped by the subsystem or pathway that their identifiers have in BiGG, VMH, KEGG or MetaCyc, so a group may be only a fragment of its pathway.

- Formamide + H2O => Formate + Ammonium in the cytosol. FORAMD (EC 3.5.1.49), no gene assigned.
- D Galactarate => 5 Dehydro 4 deoxy D glucarate + H2O in the cytosol. Galactarate dehydratase (EC 4.2.1.42), encoded by bin1_SPAdes_re_assembly_contigs_fa_73.
- 5 Dehydro 4 deoxy D glucarate + H+ => 2 5 Dioxopentanoate + CO2 + H2O in the cytosol. 5 dehydro 4 deoxyglucarate dehydratase, no gene assigned.
- 2-Methylcitrate <=> Methylisocitrate in the cytosol. Methyl cis aconitase, no gene assigned.